Microbial metabolism in diverse environments - Thermohahella caldifontis
KEGG pathway tcd01120
Organism: Thermohahella caldifontis (Prokaryotes > Bacteria > other Gammaproteobacteria > Thermohahella)
Projected from a reference pathway through KEGG orthologs, so not all of it need apply to this organism.
Only part of this genome's gene assignments is listed here.
Class: Pathway map

Pentose phosphate pathway, non-oxidative phase, fructose-6P => ribose-5P (module M00007, complete in this genome)
(1) D-Fructose 6-phosphate + D-Glyceraldehyde 3-phosphate <=> D-Erythrose 4-phosphate + D-Xylulose 5-phosphate (R01067, EC 2.2.1.1). Catalysed by transketolase: tkt (AAIA72_08320).
(2) D-Erythrose 4-phosphate + D-Fructose 6-phosphate <=> Sedoheptulose 7-phosphate + D-Glyceraldehyde 3-phosphate. Sedoheptulose 7-phosphate + D-Glyceraldehyde 3-phosphate <=> D-Erythrose 4-phosphate + D-Fructose 6-phosphate (R08575, EC 2.2.1.2). Catalysed by transaldolase: tal (AAIA72_02475).
(3) Sedoheptulose 7-phosphate + D-Glyceraldehyde 3-phosphate <=> D-Ribose 5-phosphate + D-Xylulose 5-phosphate (R01641, EC 2.2.1.1). Catalysed by transketolase: tkt.
(4) D-Xylulose 5-phosphate <=> D-Ribulose 5-phosphate. D-Ribulose 5-phosphate <=> D-Xylulose 5-phosphate (R01529, EC 5.1.3.1). Catalysed by ribulose-phosphate 3-epimerase: rpe (AAIA72_14480).
(5) D-Ribulose 5-phosphate <=> D-Ribose 5-phosphate. D-Ribose 5-phosphate <=> D-Ribulose 5-phosphate (R01056, EC 5.3.1.6). Catalysed by ribose 5-phosphate isomerase A: rpiA (AAIA72_15435).

Methylcitrate cycle (module M00982, complete in this genome)
(1) Oxaloacetate + Propanoyl-CoA <=> 2-Methylcitrate. 2-Methylcitrate + CoA <=> Propanoyl-CoA + Oxaloacetate + H2O (R00931, EC 2.3.3.5). Catalysed by 2-methylcitrate synthase: prpC (AAIA72_04660).
(2) 2-Methylcitrate <=> 2-Methyl-trans-aconitate. 2-Methylcitrate <=> 2-Methyl-trans-aconitate + H2O (R11263, EC 4.2.1.117). Catalysed by 2-methylcitrate dehydratase (2-methyl-trans-aconitate forming): acnD (AAIA72_15730).
(3) 2-Methyl-trans-aconitate <=> (Z)-But-2-ene-1,2,3-tricarboxylate (R11264, EC 5.3.3.-). Catalysed by 2-methylaconitate isomerase: prpF (AAIA72_15735).
(4) (Z)-But-2-ene-1,2,3-tricarboxylate <=> (2S,3R)-3-Hydroxybutane-1,2,3-tricarboxylate. (2S,3R)-3-Hydroxybutane-1,2,3-tricarboxylate <=> (Z)-But-2-ene-1,2,3-tricarboxylate + H2O (R04425, EC 4.2.1.99). Catalysed by aconitate hydratase 2 / 2-methylisocitrate dehydratase: acnB (AAIA72_05410).
(5) (2S,3R)-3-Hydroxybutane-1,2,3-tricarboxylate <=> Succinate. (2S,3R)-3-Hydroxybutane-1,2,3-tricarboxylate <=> Pyruvate + Succinate (R00409, EC 4.1.3.30). Catalysed by methylisocitrate lyase: prpB (AAIA72_04665).
(6) Succinate <=> Fumarate. Quinone + Succinate <=> Hydroquinone + Fumarate (R02164, EC 1.3.5.1). Catalysed by succinate dehydrogenase flavoprotein subunit: sdhA (AAIA72_01540); succinate dehydrogenase membrane anchor subunit: sdhD (AAIA72_01535); succinate dehydrogenase flavoprotein subunit: frdA (AAIA72_12080); succinate dehydrogenase subunit C: AAIA72_12090; succinate dehydrogenase subunit D: frdD (AAIA72_12095).
(7) Fumarate <=> (S)-Malate. Reaction R01082.
(8) (S)-Malate <=> Oxaloacetate. (S)-Malate + NAD+ <=> Oxaloacetate + NADH + H+ (R00342, EC 1.1.1.37). Catalysed by malate dehydrogenase: AAIA72_13305.

Entner-Doudoroff pathway, glucose-6P => glyceraldehyde-3P + pyruvate (module M00008, complete in this genome)
(1) beta-D-Glucose 6-phosphate <=> D-Glucono-1,5-lactone 6-phosphate. beta-D-Glucose 6-phosphate + NADP+ <=> D-Glucono-1,5-lactone 6-phosphate + NADPH + H+ (R02736, EC 1.1.1.363, 1.1.1.49). Catalysed by glucose-6-phosphate 1-dehydrogenase: zwf (AAIA72_10720).
(2) D-Glucono-1,5-lactone 6-phosphate <=> 6-Phospho-D-gluconate. D-Glucono-1,5-lactone 6-phosphate + H2O <=> 6-Phospho-D-gluconate (R02035, EC 3.1.1.31). Catalysed by 6-phosphogluconolactonase: pgl (AAIA72_10715).
(3) 6-Phospho-D-gluconate <=> 2-Dehydro-3-deoxy-6-phospho-D-gluconate. 6-Phospho-D-gluconate <=> 2-Dehydro-3-deoxy-6-phospho-D-gluconate + H2O (R02036, EC 4.2.1.12). Catalysed by phosphogluconate dehydratase: edd (AAIA72_10675).
(4) 2-Dehydro-3-deoxy-6-phospho-D-gluconate <=> D-Glyceraldehyde 3-phosphate + Pyruvate. Reaction R05605.

Pentose phosphate pathway (Pentose phosphate cycle) (module M00004, partly present)
(1) beta-D-Glucose 6-phosphate <=> D-Glucono-1,5-lactone 6-phosphate. Reaction R02736 (zwf), as in step 1 of module M00008. Alternatively: beta-D-Glucose 6-phosphate + NAD+ <=> D-Glucono-1,5-lactone 6-phosphate + NADH + H+ (R10907, EC 1.1.1.363). Catalysed by glucose-6-phosphate 1-dehydrogenase: zwf.
(2) D-Glucono-1,5-lactone 6-phosphate <=> 6-Phospho-D-gluconate. Reaction R02035 (pgl), as in step 2 of module M00008.
(3) 6-Phospho-D-gluconate <=> D-Ribulose 5-phosphate. Reaction R01528 or R10221.
(4) D-Ribulose 5-phosphate <=> D-Xylulose 5-phosphate. Reaction R01529 (rpe), as in step 4 of module M00007.
(5) From the product of step 3: D-Ribulose 5-phosphate <=> D-Ribose 5-phosphate. Reaction R01056 (rpiA), as in step 5 of module M00007.
(6) D-Ribose 5-phosphate + D-Xylulose 5-phosphate <=> Sedoheptulose 7-phosphate + D-Glyceraldehyde 3-phosphate. Reaction R01641 (tkt), as in step 3 of module M00007.
(7) Sedoheptulose 7-phosphate + D-Glyceraldehyde 3-phosphate <=> D-Erythrose 4-phosphate + D-Fructose 6-phosphate. Reaction R08575 (tal), as in step 2 of module M00007.
(8) D-Erythrose 4-phosphate + D-Xylulose 5-phosphate <=> D-Fructose 6-phosphate + D-Glyceraldehyde 3-phosphate. Reaction R01067 (tkt), as in step 1 of module M00007.
(9) D-Fructose 6-phosphate <=> alpha-D-Glucose 6-phosphate. alpha-D-Glucose 6-phosphate <=> D-Fructose 6-phosphate (R13199, EC 5.3.1.9). Catalysed by glucose-6-phosphate isomerase: pgi (AAIA72_13835).
(10) alpha-D-Glucose 6-phosphate <=> beta-D-Glucose 6-phosphate (R02739, EC 5.3.1.9). Catalysed by glucose-6-phosphate isomerase: pgi.

Reductive pentose phosphate cycle (Calvin cycle) (module M00165, partly present)
(1) CO2 + D-Ribulose 1,5-bisphosphate <=> 3-Phospho-D-glycerate. Reaction R00024.
(2) 3-Phospho-D-glycerate <=> 3-Phospho-D-glyceroyl phosphate. Reaction R01512.
(3) 3-Phospho-D-glyceroyl phosphate <=> D-Glyceraldehyde 3-phosphate. D-Glyceraldehyde 3-phosphate + Orthophosphate + NAD+ <=> 3-Phospho-D-glyceroyl phosphate + NADH + H+ (R01061, EC 1.2.1.12). Catalysed by glyceraldehyde 3-phosphate dehydrogenase (phosphorylating): AAIA72_04785.
(4) D-Glyceraldehyde 3-phosphate <=> Glycerone phosphate (R01015, EC 5.3.1.1). Catalysed by triosephosphate isomerase (TIM): tpiA (AAIA72_16000).
(5) D-Glyceraldehyde 3-phosphate + Glycerone phosphate <=> D-Fructose 1,6-bisphosphate. D-Fructose 1,6-bisphosphate <=> Glycerone phosphate + D-Glyceraldehyde 3-phosphate (R01068, EC 4.1.2.13). Catalysed by fructose-bisphosphate aldolase, class II: fba (AAIA72_08305).
(6) D-Fructose 1,6-bisphosphate <=> D-Fructose 6-phosphate. Reaction R00762.
(7) D-Fructose 6-phosphate + D-Glyceraldehyde 3-phosphate <=> D-Erythrose 4-phosphate + D-Xylulose 5-phosphate. Reaction R01067 (tkt), as in step 1 of module M00007.
(8) D-Erythrose 4-phosphate + Glycerone phosphate <=> Sedoheptulose 1,7-bisphosphate. Sedoheptulose 1,7-bisphosphate <=> Glycerone phosphate + D-Erythrose 4-phosphate (R01829, EC 4.1.2.13). Catalysed by fructose-bisphosphate aldolase, class II: fba.
(9) From the product of step 7: D-Erythrose 4-phosphate + D-Fructose 6-phosphate <=> Sedoheptulose 7-phosphate + D-Glyceraldehyde 3-phosphate. Reaction R08575 (tal), as in step 2 of module M00007.
(10) From the product of step 8: Sedoheptulose 1,7-bisphosphate <=> Sedoheptulose 7-phosphate. Reaction R01845.
(11) Sedoheptulose 7-phosphate + D-Glyceraldehyde 3-phosphate <=> D-Ribose 5-phosphate + D-Xylulose 5-phosphate. Reaction R01641 (tkt), as in step 3 of module M00007.
(12) D-Ribose 5-phosphate <=> D-Ribulose 5-phosphate. Reaction R01056 (rpiA), as in step 5 of module M00007.
(13) From the product of step 11: D-Xylulose 5-phosphate <=> D-Ribulose 5-phosphate. Reaction R01529 (rpe), as in step 4 of module M00007.
(14) D-Ribulose 5-phosphate <=> D-Ribulose 1,5-bisphosphate. Reaction R01523.

Assimilatory nitrate reduction, nitrate => ammonia (module M00531, partly present)
(1) Nitrate <=> Nitrite. Nitrite + Acceptor + H2O <=> Nitrate + Reduced acceptor (R00798, EC 1.7.99.-). Catalysed by nitrate reductase (cytochrome): napA (AAIA72_01080).
(2) Nitrite <=> Ammonia. Ammonia + 3 NAD+ + 2 H2O <=> Nitrite + 3 NADH + 3 H+ (R00787, EC 1.7.1.4). Catalysed by nitrite reductase [NAD(P)H] small subunit: nirD (AAIA72_08450); nitrite reductase [NAD(P)H] large subunit: nirB (AAIA72_08445). Alternatively: Ammonia + 3 NADP+ + 2 H2O <=> Nitrite + 3 NADPH + 3 H+ (R00789, EC 1.7.1.4). Catalysed by nitrite reductase [NAD(P)H] small subunit: nirD; nitrite reductase [NAD(P)H] large subunit: nirB.

C4-dicarboxylic acid cycle, phosphoenolpyruvate carboxykinase type (module M00170, partly present)
(1) Phosphoenolpyruvate <=> Oxaloacetate. Orthophosphate + Oxaloacetate <=> H2O + Phosphoenolpyruvate + CO2 (R00345, EC 4.1.1.31). Catalysed by phosphoenolpyruvate carboxylase: ppc (AAIA72_07510).
(2) Oxaloacetate <=> L-Aspartate. Reaction R00355.
(3) L-Aspartate <=> Oxaloacetate. Reaction R00355.
(4) Oxaloacetate <=> Phosphoenolpyruvate. ATP + Oxaloacetate <=> ADP + Phosphoenolpyruvate + CO2 (R00341, EC 4.1.1.49). Catalysed by phosphoenolpyruvate carboxykinase (ATP): pckA (AAIA72_11675), AAIA72_13225.

Further reactions
  Acetyl-CoA <=> Malonyl-CoA. ATP + Acetyl-CoA + HCO3- <=> ADP + Orthophosphate + Malonyl-CoA (R00742, EC 6.4.1.2). Catalysed by acetyl-CoA carboxylase, biotin carboxylase subunit: accC (AAIA72_14840); acetyl-CoA carboxylase carboxyl transferase subunit beta: accD (AAIA72_02625); acetyl-CoA carboxylase biotin carboxyl carrier protein: accB (AAIA72_14845).
  3-Hydroxypropionyl-CoA <=> Propenoyl-CoA. 3-Hydroxypropionyl-CoA <=> Propenoyl-CoA + H2O (R03045, EC 4.2.1.17). Catalysed by 3-hydroxyacyl-CoA dehydrogenase / enoyl-CoA hydratase / 3-hydroxybutyryl-CoA epimerase / enoyl-CoA isomerase: fadB (AAIA72_01500).
  Propenoyl-CoA <=> Propanoyl-CoA. Propanoyl-CoA + NADP+ <=> Propenoyl-CoA + NADPH + H+ (R00919, EC 1.3.1.-). Catalysed by acrylyl-CoA reductase (NADPH): AAIA72_02800.
  Crotonoyl-CoA <=> (S)-3-Hydroxybutanoyl-CoA. (S)-3-Hydroxybutanoyl-CoA <=> Crotonoyl-CoA + H2O (R03026, EC 4.2.1.17). Catalysed by 3-hydroxyacyl-CoA dehydrogenase / enoyl-CoA hydratase / 3-hydroxybutyryl-CoA epimerase / enoyl-CoA isomerase: fadB.
  (S)-3-Hydroxybutanoyl-CoA <=> Acetoacetyl-CoA. (S)-3-Hydroxybutanoyl-CoA + NAD+ <=> Acetoacetyl-CoA + NADH + H+ (R01975, EC 1.1.1.35). Catalysed by 3-hydroxyacyl-CoA dehydrogenase / enoyl-CoA hydratase / 3-hydroxybutyryl-CoA epimerase / enoyl-CoA isomerase: fadB.
  Acetoacetyl-CoA <=> Acetyl-CoA. 2 Acetyl-CoA <=> CoA + Acetoacetyl-CoA (R00238, EC 2.3.1.16). Catalysed by acetyl-CoA acyltransferase: fadA (AAIA72_01505).
  Succinate <=> Succinyl-CoA. ATP + Succinate + CoA <=> ADP + Orthophosphate + Succinyl-CoA (R00405, EC 6.2.1.5). Catalysed by succinyl-CoA synthetase alpha subunit: sucD (AAIA72_01570); succinyl-CoA synthetase beta subunit: sucC (AAIA72_01565).
  Isocitrate <=> cis-Aconitate. Isocitrate <=> cis-Aconitate + H2O (R01900, EC 4.2.1.3). Catalysed by aconitate hydratase 2 / 2-methylisocitrate dehydratase: acnB.
  cis-Aconitate <=> Citrate. Citrate <=> cis-Aconitate + H2O (R01325, EC 4.2.1.3). Catalysed by aconitate hydratase 2 / 2-methylisocitrate dehydratase: acnB.
  Acetoacetyl-CoA <=> (R)-3-Hydroxybutanoyl-CoA. (R)-3-Hydroxybutanoyl-CoA + NADP+ <=> Acetoacetyl-CoA + NADPH + H+ (R01977, EC 1.1.1.36). Catalysed by acetoacetyl-CoA reductase: phbB (AAIA72_00755).
  Oxaloacetate + Acetyl-CoA <=> Citrate. Citrate + CoA <=> Acetyl-CoA + H2O + Oxaloacetate (R00351, EC 2.3.3.1, 2.3.3.5). Catalysed by citrate synthase: gltA (AAIA72_01525); 2-methylcitrate synthase: prpC.
  2-Oxoglutarate <=> L-Glutamate. L-Glutamate + NADP+ + H2O <=> 2-Oxoglutarate + Ammonia + NADPH + H+ (R00248, EC 1.4.1.13). Catalysed by glutamate synthase (NADPH) large chain: gltB (AAIA72_08120).
  L-2-Aminoadipate 6-semialdehyde <=> L-2-Aminoadipate (R13037). Catalysed by L-aminoadipate-semialdehyde dehydrogenase: AAIA72_16200.
  Glycine <=> L-Serine. 5,10-Methylenetetrahydrofolate + Glycine + H2O <=> Tetrahydrofolate + L-Serine (R00945, EC 2.1.2.1). Catalysed by glycine hydroxymethyltransferase: glyA (AAIA72_08090).
  2-Phospho-D-glycerate <=> Phosphoenolpyruvate. 2-Phospho-D-glycerate <=> Phosphoenolpyruvate + H2O (R00658, EC 4.2.1.11). Catalysed by enolase 1/2/3: eno (AAIA72_04590).
  5-Carboxy-2-pentenoyl-CoA <=> (3S)-3-Hydroxyadipyl-CoA. 5-Carboxy-2-pentenoyl-CoA + H2O <=> (3S)-3-Hydroxyadipyl-CoA (R06942, EC 4.2.1.17). Catalysed by 3-hydroxyacyl-CoA dehydrogenase / enoyl-CoA hydratase / 3-hydroxybutyryl-CoA epimerase / enoyl-CoA isomerase: fadB.
  (3S)-3-Hydroxyadipyl-CoA <=> 3-Oxoadipyl-CoA. (3S)-3-Hydroxyadipyl-CoA + NAD+ <=> 3-Oxoadipyl-CoA + NADH + H+ (R06941, EC 1.1.1.35). Catalysed by 3-hydroxyacyl-CoA dehydrogenase / enoyl-CoA hydratase / 3-hydroxybutyryl-CoA epimerase / enoyl-CoA isomerase: fadB.
  3-Oxoadipyl-CoA <=> Succinyl-CoA. Succinyl-CoA + Acetyl-CoA <=> CoA + 3-Oxoadipyl-CoA (R00829, EC 2.3.1.16). Catalysed by acetyl-CoA acyltransferase: fadA.
  Acetyl phosphate <=> Acetyl-CoA. Acetyl-CoA + Orthophosphate <=> CoA + Acetyl phosphate (R00230, EC 2.3.1.8). Catalysed by phosphate acetyltransferase: pta (AAIA72_05615).
  Acetate <=> Acetyl-CoA. ATP + Acetate + CoA <=> AMP + Diphosphate + Acetyl-CoA (R00235, EC 6.2.1.1). Catalysed by acetyl-CoA synthetase: acs (AAIA72_00560), acs (AAIA72_04060).
  10-Formyltetrahydrofolate <=> 5,10-Methenyltetrahydrofolate. 5,10-Methenyltetrahydrofolate + H2O <=> 10-Formyltetrahydrofolate + H+ (R01655, EC 3.5.4.9). Catalysed by methylenetetrahydrofolate dehydrogenase (NADP+) / methenyltetrahydrofolate cyclohydrolase: folD (AAIA72_05375).
  5,10-Methenyltetrahydrofolate <=> 5,10-Methylenetetrahydrofolate. 5,10-Methylenetetrahydrofolate + NADP+ <=> 5,10-Methenyltetrahydrofolate + NADPH (R01220, EC 1.5.1.5). Catalysed by methylenetetrahydrofolate dehydrogenase (NADP+) / methenyltetrahydrofolate cyclohydrolase: folD.
  5,10-Methylenetetrahydrofolate <=> 5-Methyltetrahydrofolate. 5-Methyltetrahydrofolate + NAD+ <=> 5,10-Methylenetetrahydrofolate + NADH + H+ (R07168, EC 1.5.1.54). Catalysed by methylenetetrahydrofolate reductase (NADH): metF (AAIA72_16160).
  (2R)-3-Sulfolactate <=> 3-Sulfopyruvate. (2R)-3-Sulfolactate + NAD+ <=> 3-Sulfopyruvate + NADH + H+ (R07136, EC 1.1.1.37). Catalysed by malate dehydrogenase: AAIA72_13305.
  4-Phospho-L-aspartate <=> L-Aspartate 4-semialdehyde. L-Aspartate 4-semialdehyde + Orthophosphate + NADP+ <=> 4-Phospho-L-aspartate + NADPH + H+ (R02291, EC 1.2.1.11). Catalysed by aspartate-semialdehyde dehydrogenase: asd (AAIA72_02595).
  Sulfate <=> Adenylyl sulfate. ATP + Sulfate <=> Diphosphate + Adenylyl sulfate (R00529, EC 2.7.7.4). Catalysed by sulfate adenylyltransferase subunit 1: cysN (AAIA72_01660); sulfate adenylyltransferase subunit 2: cysD (AAIA72_01665).
  3'-Phosphoadenylyl sulfate <=> Sulfite. Thioredoxin + 3'-Phosphoadenylyl sulfate <=> Thioredoxin disulfide + Sulfite + Adenosine 3',5'-bisphosphate (R02021, EC 1.8.4.8). Catalysed by phosphoadenosine phosphosulfate reductase: AAIA72_04895.
  3-(Methylthio)propanoyl-CoA <=> 3-(Methylthio)acryloyl-CoA. 3-(Methylthio)propanoyl-CoA + Acceptor <=> 3-(Methylthio)acryloyl-CoA + Reduced acceptor (R11130, EC 1.3.99.41). Catalysed by 3-(methylsulfanyl)propanoyl-CoA dehydrogenase: AAIA72_09195.
  Nitrous oxide <=> Nitrogen. Nitrogen + 2 Ferricytochrome c + H2O <=> Nitrous oxide + 2 Ferrocytochrome c + 2 H+ (R02804, EC 1.7.2.4). Catalysed by nitrous-oxide reductase: nosZ (AAIA72_10215).
  Acetate <=> Acetyl-CoA. ATP + Acetate + CoA <=> ADP + Acetyl-CoA + Orthophosphate (R00229, EC 6.2.1.13). Catalysed by acetate---CoA ligase (ADP-forming): AAIA72_11405.
  Acetaldehyde <=> Acetate. Acetaldehyde + NADP+ + H2O <=> Acetate + NADPH + H+ (R00711, EC 1.2.1.-). Catalysed by aldehyde dehydrogenase: AAIA72_15620.
  Pyruvate <=> Phosphoenolpyruvate. ATP + Pyruvate <=> ADP + Phosphoenolpyruvate (R00200, EC 2.7.1.40). Catalysed by pyruvate kinase: pyk (AAIA72_10685).
  Pyruvate <=> Acetyl-CoA. Pyruvate + CoA + NAD+ <=> Acetyl-CoA + CO2 + NADH + H+ (R00209, EC 1.2.1.104). Catalysed by pyruvate dehydrogenase E1 component: aceE (AAIA72_08515); dihydrolipoyl dehydrogenase: lpdA (AAIA72_01560); pyruvate dehydrogenase E2 component (dihydrolipoyllysine-residue acetyltransferase): aceF (AAIA72_08510).
  L-Glutamate <=> L-Glutamine. 2 L-Glutamate + NADP+ <=> L-Glutamine + 2-Oxoglutarate + NADPH + H+ (R00114, EC 1.4.1.13). Catalysed by glutamate synthase (NADPH) large chain: gltB.
  2-Oxoglutarate <=> Succinyl-CoA. 2-Oxoglutarate + CoA + NAD+ <=> Succinyl-CoA + CO2 + NADH + H+ (R08549, EC 1.2.1.105). Catalysed by dihydrolipoyl dehydrogenase: lpdA; 2-oxoglutarate dehydrogenase E2 component (dihydrolipoamide succinyltransferase): odhB (AAIA72_01555).
  L-Glutamate <=> L-Glutamyl-tRNA(Glu). tRNA(Glu) + L-Glutamate + ATP <=> L-Glutamyl-tRNA(Glu) + Diphosphate + AMP (R05578, EC 6.1.1.17). Catalysed by glutamyl-tRNA synthetase: gltX (AAIA72_16050).
  L-Glutamyl-tRNA(Glu) <=> (S)-4-Amino-5-oxopentanoate. L-Glutamyl-tRNA(Glu) + NADPH + H+ <=> (S)-4-Amino-5-oxopentanoate + tRNA(Glu) + NADP+ (R04109, EC 1.2.1.70). Catalysed by glutamyl-tRNA reductase: hemA (AAIA72_00445).
  5-Aminolevulinate <=> Porphobilinogen. 2 5-Aminolevulinate <=> Porphobilinogen + 2 H2O (R00036, EC 4.2.1.24). Catalysed by porphobilinogen synthase: hemB (AAIA72_15115).
  Porphobilinogen <=> Hydroxymethylbilane. 4 Porphobilinogen + H2O <=> Hydroxymethylbilane + 4 Ammonia (R00084, EC 2.5.1.61). Catalysed by hydroxymethylbilane synthase: hemC (AAIA72_09820).
  Uroporphyrinogen III <=> Precorrin 2. 2 S-Adenosyl-L-methionine + Uroporphyrinogen III <=> 2 S-Adenosyl-L-homocysteine + Precorrin 2 (R03194, EC 2.1.1.107). Catalysed by uroporphyrin-III C-methyltransferase / precorrin-2 dehydrogenase / sirohydrochlorin ferrochelatase: cysG (AAIA72_02680); uroporphyrin-III C-methyltransferase: cobA (AAIA72_02955); uroporphyrin-III C-methyltransferase: AAIA72_09810.
  Precorrin 2 <=> Sirohydrochlorin. Precorrin 2 + NAD+ <=> Sirohydrochlorin + NADH + H+ (R03947, EC 1.3.1.76). Catalysed by uroporphyrin-III C-methyltransferase / precorrin-2 dehydrogenase / sirohydrochlorin ferrochelatase: cysG.
  3-Phospho-D-glycerate <=> 3-Phosphonooxypyruvate. 3-Phospho-D-glycerate + NAD+ <=> 3-Phosphonooxypyruvate + NADH + H+ (R01513, EC 1.1.1.95). Catalysed by D-3-phosphoglycerate dehydrogenase / 2-oxoglutarate reductase: serA (AAIA72_08290).
  Glutaconyl-1-CoA <=> Crotonoyl-CoA. Glutaconyl-1-CoA <=> Crotonoyl-CoA + CO2 (R03028, EC 1.3.8.6, 7.2.4.5). Catalysed by carboxybiotin decarboxylase: AAIA72_01720.
  L-Serine <=> O-Acetyl-L-serine. L-Serine + Acetyl-CoA <=> O-Acetyl-L-serine + CoA (R00586, EC 2.3.1.30). Catalysed by serine O-acetyltransferase: cysE (AAIA72_05675).
  Hydrogen sulfide + O-Acetyl-L-serine <=> Acetate + L-Cysteine. O-Acetyl-L-serine + Hydrogen sulfide <=> L-Cysteine + Acetate (R00897, EC 2.5.1.47). Catalysed by cysteine synthase: AAIA72_07400.
  L-Serine <=> 5,10-Methylenetetrahydromethanopterin. L-Serine + 5,6,7,8-Tetrahydromethanopterin <=> 5,10-Methylenetetrahydromethanopterin + Glycine + H2O (R09099, EC 2.1.2.1). Catalysed by glycine hydroxymethyltransferase: glyA.
  2-Phospho-D-glycerate <=> 3-Phospho-D-glycerate (R01518, EC 5.4.2.12). Catalysed by 2,3-bisphosphoglycerate-independent phosphoglycerate mutase: gpmM (AAIA72_16275).
  alpha-D-Glucose 6-phosphate <=> beta-D-Fructose 6-phosphate (R02740, EC 5.3.1.9). Catalysed by glucose-6-phosphate isomerase: pgi.
  L-Aspartate 4-semialdehyde <=> (2S,4S)-4-Hydroxy-2,3,4,5-tetrahydrodipicolinate. L-Aspartate 4-semialdehyde + Pyruvate <=> (2S,4S)-4-Hydroxy-2,3,4,5-tetrahydrodipicolinate + H2O (R10147, EC 4.3.3.7). Catalysed by 4-hydroxy-tetrahydrodipicolinate synthase: dapA (AAIA72_05790).
  3-Hydroxypimeloyl-CoA <=> 3-Oxopimeloyl-CoA. 3-Hydroxypimeloyl-CoA + NAD+ <=> 3-Oxopimeloyl-CoA + NADH + H+ (R05305, EC 1.1.1.35). Catalysed by 3-hydroxyacyl-CoA dehydrogenase / enoyl-CoA hydratase / 3-hydroxybutyryl-CoA epimerase / enoyl-CoA isomerase: fadB.
  3-Oxopimeloyl-CoA <=> Glutaryl-CoA. 3-Oxopimeloyl-CoA + CoA <=> Glutaryl-CoA + Acetyl-CoA (R05586, EC 2.3.1.16). Catalysed by acetyl-CoA acyltransferase: fadA.
  Ammonia <=> L-Glutamine. ATP + L-Glutamate + Ammonia <=> ADP + Orthophosphate + L-Glutamine (R00253, EC 6.3.1.2). Catalysed by glutamine synthetase: glnA (AAIA72_15300).
  3'-Phosphoadenylyl sulfate <=> Adenylyl sulfate. 3'-Phosphoadenylyl sulfate + H2O <=> Adenylyl sulfate + Orthophosphate (R00508, EC 3.1.3.7). Catalysed by 3'(2'), 5'-bisphosphate nucleotidase: cysQ (AAIA72_13245).
  D-Glucose 1-phosphate <=> UDP-glucose. UTP + D-Glucose 1-phosphate <=> Diphosphate + UDP-glucose (R00289, EC 2.7.7.9). Catalysed by UTP--glucose-1-phosphate uridylyltransferase: galU (AAIA72_05050).
  O-Phospho-L-serine <=> L-Serine. O-Phospho-L-serine + H2O <=> L-Serine + Orthophosphate (R00582, EC 3.1.3.3). Catalysed by phosphoserine phosphatase: serB (AAIA72_07230).
  Ethanol <=> Acetaldehyde. Ethanol + NAD+ <=> Acetaldehyde + NADH + H+ (R00754, EC 1.1.1.1). Catalysed by alcohol dehydrogenase: AAIA72_00635.
  D-Fructose 1-phosphate <=> Glycerone phosphate. D-Fructose 1-phosphate <=> Glycerone phosphate + D-Glyceraldehyde (R02568, EC 4.1.2.13). Catalysed by fructose-bisphosphate aldolase, class II: fba.
  Pyridoxamine <=> Pyridoxal. Pyridoxamine + H2O + Oxygen <=> Pyridoxal + Ammonia + Hydrogen peroxide (R01710, EC 1.4.3.5). Catalysed by pyridoxamine 5'-phosphate oxidase: pdxH (AAIA72_05080).
  Pyridoxine <=> Pyridoxal. Pyridoxine + Oxygen <=> Pyridoxal + Hydrogen peroxide (R01711, EC 1.4.3.5). Catalysed by pyridoxamine 5'-phosphate oxidase: pdxH.
  L-Homoserine <=> O-Phospho-L-homoserine. ATP + L-Homoserine <=> ADP + O-Phospho-L-homoserine (R01771, EC 2.7.1.39). Catalysed by homoserine kinase type II: AAIA72_09980.
  O-Phospho-L-homoserine <=> L-Threonine. O-Phospho-L-homoserine + H2O <=> L-Threonine + Orthophosphate (R01466, EC 4.2.3.1). Catalysed by threonine synthase: thrC (AAIA72_07650).
  L-Homoserine <=> O-Succinyl-L-homoserine. Succinyl-CoA + L-Homoserine <=> CoA + O-Succinyl-L-homoserine (R01777, EC 2.3.1.46). Catalysed by homoserine O-acetyltransferase/O-succinyltransferase: AAIA72_13495.
  N-Succinyl-LL-2,6-diaminoheptanedioate <=> LL-2,6-Diaminoheptanedioate. N-Succinyl-LL-2,6-diaminoheptanedioate + H2O <=> Succinate + LL-2,6-Diaminoheptanedioate (R02734, EC 3.5.1.18). Catalysed by succinyl-diaminopimelate desuccinylase: dapE (AAIA72_05995).
  LL-2,6-Diaminoheptanedioate <=> meso-2,6-Diaminoheptanedioate (R02735, EC 5.1.1.7). Catalysed by diaminopimelate epimerase: dapF (AAIA72_13730).
  meso-2,6-Diaminoheptanedioate <=> L-Lysine. meso-2,6-Diaminoheptanedioate <=> L-Lysine + CO2 (R00451, EC 4.1.1.20). Catalysed by diaminopimelate decarboxylase: lysA (AAIA72_13735).
  7-Methyl-3-oxo-6-octenoyl-CoA <=> 5-Methylhex-4-enoyl-CoA + Acetyl-CoA. 7-Methyl-3-oxo-6-octenoyl-CoA + CoA <=> 5-Methylhex-4-enoyl-CoA + Acetyl-CoA (R08091, EC 2.3.1.16). Catalysed by acetyl-CoA acyltransferase: fadA.
  (2E)-5-Methylhexa-2,4-dienoyl-CoA <=> 3-Hydroxy-5-methylhex-4-enoyl-CoA. (2E)-5-Methylhexa-2,4-dienoyl-CoA + H2O <=> 3-Hydroxy-5-methylhex-4-enoyl-CoA (R08093, EC 4.2.1.17). Catalysed by 3-hydroxyacyl-CoA dehydrogenase / enoyl-CoA hydratase / 3-hydroxybutyryl-CoA epimerase / enoyl-CoA isomerase: fadB.
  3-Hydroxy-5-methylhex-4-enoyl-CoA <=> 5-Methyl-3-oxo-4-hexenoyl-CoA. 3-Hydroxy-5-methylhex-4-enoyl-CoA + NAD+ <=> 5-Methyl-3-oxo-4-hexenoyl-CoA + NADH + H+ (R08094, EC 1.1.1.35). Catalysed by 3-hydroxyacyl-CoA dehydrogenase / enoyl-CoA hydratase / 3-hydroxybutyryl-CoA epimerase / enoyl-CoA isomerase: fadB.
  5-Methyl-3-oxo-4-hexenoyl-CoA <=> 3-Methylcrotonyl-CoA. 5-Methyl-3-oxo-4-hexenoyl-CoA + CoA <=> 3-Methylcrotonyl-CoA + Acetyl-CoA (R08095, EC 2.3.1.16). Catalysed by acetyl-CoA acyltransferase: fadA.
  O-Phospho-L-serine <=> 3-Phosphonooxypyruvate. O-Phospho-L-serine + 2-Oxoglutarate <=> 3-Phosphonooxypyruvate + L-Glutamate (R04173, EC 2.6.1.52). Catalysed by phosphoserine aminotransferase: serC (AAIA72_00825).
  2,3,4,5-Tetrahydrodipicolinate <=> (2S,4S)-4-Hydroxy-2,3,4,5-tetrahydrodipicolinate. 2,3,4,5-Tetrahydrodipicolinate + NAD+ + H2O <=> (2S,4S)-4-Hydroxy-2,3,4,5-tetrahydrodipicolinate + NADH + H+ (R04198, EC 1.17.1.8). Catalysed by 4-hydroxy-tetrahydrodipicolinate reductase: dapB (AAIA72_15955).
  2,3,4,5-Tetrahydrodipicolinate <=> (2S,4S)-4-Hydroxy-2,3,4,5-tetrahydrodipicolinate. 2,3,4,5-Tetrahydrodipicolinate + NADP+ + H2O <=> (2S,4S)-4-Hydroxy-2,3,4,5-tetrahydrodipicolinate + NADPH + H+ (R04199, EC 1.17.1.8). Catalysed by 4-hydroxy-tetrahydrodipicolinate reductase: dapB.
  2,3,4,5-Tetrahydrodipicolinate <=> N-Succinyl-2-L-amino-6-oxoheptanedioate. Succinyl-CoA + 2,3,4,5-Tetrahydrodipicolinate + H2O <=> CoA + N-Succinyl-2-L-amino-6-oxoheptanedioate (R04365, EC 2.3.1.117). Catalysed by 2,3,4,5-tetrahydropyridine-2,6-dicarboxylate N-succinyltransferase: dapD (AAIA72_05990).
  N-Succinyl-LL-2,6-diaminoheptanedioate <=> N-Succinyl-2-L-amino-6-oxoheptanedioate. N-Succinyl-LL-2,6-diaminoheptanedioate + 2-Oxoglutarate <=> N-Succinyl-2-L-amino-6-oxoheptanedioate + L-Glutamate (R04475, EC 2.6.1.17). Catalysed by acetylornithine/N-succinyldiaminopimelate aminotransferase: AAIA72_07740.
  trans-3-Chloro-2-propene-1-ol <=> trans-3-Chloroallyl aldehyde. trans-3-Chloro-2-propene-1-ol + NAD+ <=> trans-3-Chloroallyl aldehyde + NADH + H+ (R05233, EC 1.1.1.1). Catalysed by alcohol dehydrogenase: AAIA72_00635.
  cis-3-Chloro-2-propene-1-ol <=> cis-3-Chloroallyl aldehyde. cis-3-Chloro-2-propene-1-ol + NAD+ <=> cis-3-Chloroallyl aldehyde + NADH + H+ (R05234, EC 1.1.1.1). Catalysed by alcohol dehydrogenase: AAIA72_00635.
  Benzoylacetyl-CoA <=> Benzoyl-CoA. Benzoylacetyl-CoA + CoA <=> Benzoyl-CoA + Acetyl-CoA (R05506, EC 2.3.1.16). Catalysed by acetyl-CoA acyltransferase: fadA.
  1-Hydroxymethylnaphthalene <=> 1-Naphthaldehyde. 1-Hydroxymethylnaphthalene + NAD+ <=> 1-Naphthaldehyde + NADH + H+ (R06917, EC 1.1.1.1). Catalysed by alcohol dehydrogenase: AAIA72_00635.
  (2-Naphthyl)methanol <=> 2-Naphthaldehyde. (2-Naphthyl)methanol + NAD+ <=> 2-Naphthaldehyde + NADH + H+ (R06927, EC 1.1.1.1). Catalysed by alcohol dehydrogenase: AAIA72_00635.
  3,24-Dioxocholest-4-en-26-oyl-CoA <=> 3-Oxochol-4-en-24-oyl-CoA. 3,24-Dioxocholest-4-en-26-oyl-CoA + CoA <=> 3-Oxochol-4-en-24-oyl-CoA + Propanoyl-CoA (R13467, EC 2.3.1.16). Catalysed by acetyl-CoA acyltransferase: fadA.
  3,22-Dioxochol-4-en-24-oyl-CoA <=> 3-Oxopregnene-20-carboxyl-CoA. 3,22-Dioxochol-4-en-24-oyl-CoA + CoA <=> 3-Oxopregnene-20-carboxyl-CoA + Acetyl-CoA (R13471, EC 2.3.1.16). Catalysed by acetyl-CoA acyltransferase: fadA.
  3-[(3aS,4S,5R,7aS)-5-Hydroxy-7a-methyl-1-oxooctahydro-1H-inden-4-yl]-3-oxopropanoyl-CoA <=> (3aS,4S,5R,7aS)-5-Hydroxy-7a-methyl-1-oxooctahydro-1H-indene-4-carboxyl-CoA + Acetyl-CoA. 3-[(3aS,4S,5R,7aS)-5-Hydroxy-7a-methyl-1-oxooctahydro-1H-inden-4-yl]-3-oxopropanoyl-CoA + CoA <=> (3aS,4S,5R,7aS)-5-Hydroxy-7a-methyl-1-oxooctahydro-1H-indene-4-carboxyl-CoA + Acetyl-CoA (R13479, EC 2.3.1.16). Catalysed by acetyl-CoA acyltransferase: fadA.
  9-Carboxy-6-methyl-3,7-dioxononanoyl-CoA <=> 7-Carboxy-4-methyl-5-oxoheptanoyl-CoA. 9-Carboxy-6-methyl-3,7-dioxononanoyl-CoA + CoA <=> 7-Carboxy-4-methyl-5-oxoheptanoyl-CoA + Acetyl-CoA (R13483, EC 2.3.1.16). Catalysed by acetyl-CoA acyltransferase: fadA.

Modules complete in this genome
  Pentose phosphate pathway, non-oxidative phase, fructose-6P => ribose-5P (M00007)
  Entner-Doudoroff pathway, glucose-6P => glyceraldehyde-3P + pyruvate (M00008)
  Denitrification, nitrate => nitrogen (M00529)
  Phosphate acetyltransferase-acetate kinase pathway, acetyl-CoA => acetate (M00579)
  CAM (Crassulacean acid metabolism), dark (M00168)
  Methylcitrate cycle (M00982)
